Pathway: Benzoate degradation - Burkholderia pseudomallei 1026b
KEGG pathway bpz00362
Organism: Burkholderia pseudomallei 1026b (Prokaryotes > Bacteria > Betaproteobacteria > Burkholderia)
The steps and any description are KEGG's general ones. This genome's genes are matched to them by orthology.
Only part of this genome's gene assignments is listed here.
Class: Metabolism > Xenobiotics biodegradation and metabolism

Catechol ortho-cleavage, catechol => 3-oxoadipate (module M00568, complete in this genome)
(1) Catechol => cis,cis-Muconate. Catechol + Oxygen <=> cis,cis-Muconate (R00817, EC 1.13.11.1). Catalysed by catechol 1,2-dioxygenase: catA (BP1026B_II2031).
(2) cis,cis-Muconate <=> (S)-5-Oxo-2,5-dihydrofuran-2-acetate (R06989, EC 5.5.1.1). Catalysed by muconate cycloisomerase: catB (BP1026B_II2030).
(3) (S)-5-Oxo-2,5-dihydrofuran-2-acetate <=> 2-Oxo-2,3-dihydrofuran-5-acetate (R06990, EC 5.3.3.4). Catalysed by muconolactone D-isomerase: catC (BP1026B_II2032).
(4) 2-Oxo-2,3-dihydrofuran-5-acetate => 3-Oxoadipate. 2-Oxo-2,3-dihydrofuran-5-acetate + H2O <=> 3-Oxoadipate (R02991, EC 3.1.1.24). Catalysed by 3-oxoadipate enol-lactonase: BP1026B_II0047.

Further reactions
Cyclohexane-1-carboxylate => trans-4-Hydroxycyclohexanecarboxylate. Cyclohexane-1-carboxylate + 2 Reduced ferredoxin + Oxygen + 2 H+ <=> trans-4-Hydroxycyclohexanecarboxylate + 2 Oxidized ferredoxin + H2O (R13327, EC 1.14.15.40). Catalysed by 3-phenylpropionate/trans-cinnamate dioxygenase ferredoxin reductase component: BP1026B_II0993.
4-Hydroxy-2-oxopentanoate => Acetaldehyde + Pyruvate. Acetaldehyde + Pyruvate <=> 4-Hydroxy-2-oxopentanoate (R00750, EC 4.1.3.39). Catalysed by 4-hydroxy 2-oxovalerate aldolase: mhpE (BP1026B_II1937).
Acetaldehyde <=> Acetyl-CoA. Acetaldehyde + CoA + NAD+ <=> Acetyl-CoA + NADH + H+ (R00228, EC 1.2.1.10). Catalysed by acetaldehyde dehydrogenase: mhpF (BP1026B_II1938).
2-Hydroxymuconate <=> gamma-Oxalocrotonate (R03966, EC 5.3.2.6). Catalysed by 4-oxalocrotonate tautomerase: BP1026B_II1921.
3-Oxoadipate => 3-Oxoadipyl-CoA. Succinyl-CoA + 3-Oxoadipate <=> Succinate + 3-Oxoadipyl-CoA (R02990, EC 2.8.3.6). Catalysed by 3-oxoadipate CoA-transferase, alpha subunit: pcaI (BP1026B_II0044); 3-oxoadipate CoA-transferase, beta subunit: pcaJ (BP1026B_II0045).
3-Oxoadipyl-CoA => Succinyl-CoA + Acetyl-CoA. Succinyl-CoA + Acetyl-CoA <=> CoA + 3-Oxoadipyl-CoA (R00829, EC 2.3.1.16, 2.3.1.174). Catalysed by acetyl-CoA acyltransferase: BP1026B_I1361, BP1026B_I2875; 3-oxoadipyl-CoA thiolase: pcaF (BP1026B_I0259), pcaF (BP1026B_II0302).
3,4-Dihydroxybenzoate => 3-Carboxy-cis,cis-muconate. 3,4-Dihydroxybenzoate + Oxygen <=> 3-Carboxy-cis,cis-muconate (R01631, EC 1.13.11.3). Catalysed by protocatechuate 3,4-dioxygenase, alpha subunit: pcaG (BP1026B_II1384); protocatechuate 3,4-dioxygenase, beta subunit: pcaH (BP1026B_II1383).
3-Carboxy-cis,cis-muconate => 2-Carboxy-2,5-dihydro-5-oxofuran-2-acetate. 2-Carboxy-2,5-dihydro-5-oxofuran-2-acetate <=> 3-Carboxy-cis,cis-muconate (R03307, EC 5.5.1.2). Catalysed by 3-carboxy-cis,cis-muconate cycloisomerase: pcaB (BP1026B_II0046).
2-Carboxy-2,5-dihydro-5-oxofuran-2-acetate <=> 2-Oxo-2,3-dihydrofuran-5-acetate. 2-Carboxy-2,5-dihydro-5-oxofuran-2-acetate <=> 2-Oxo-2,3-dihydrofuran-5-acetate + CO2 (R03470, EC 4.1.1.44). Catalysed by 4-carboxymuconolactone decarboxylase: BP1026B_I1423, pcaC (BP1026B_II0048), BP1026B_II1029, BP1026B_II2513.
Parapyruvate => Pyruvate. Parapyruvate <=> 2 Pyruvate (R00008, EC 4.1.3.17). Catalysed by 4-hydroxy-4-methyl-2-oxoglutarate aldolase: BP1026B_II1941.
4-Hydroxybenzoate <=> 3,4-Dihydroxybenzoate. 4-Hydroxybenzoate + Oxygen + NADPH + H+ <=> 3,4-Dihydroxybenzoate + NADP+ + H2O (R01298, EC 1.14.13.2). Catalysed by p-hydroxybenzoate 3-monooxygenase: pobA (BP1026B_II0043).
Pimeloyl-CoA => 6-Carboxyhex-2-enoyl-CoA. Pimeloyl-CoA + NAD+ <=> 6-Carboxyhex-2-enoyl-CoA + NADH + H+ (R05311, EC 1.3.1.62). Catalysed by pimeloyl-CoA dehydrogenase large subunit: BP1026B_I2326; pimeloyl-CoA dehydrogenase small subunit: BP1026B_I2325, BP1026B_I3085.
3-Hydroxypimeloyl-CoA => 3-Oxopimeloyl-CoA. 3-Hydroxypimeloyl-CoA + NAD+ <=> 3-Oxopimeloyl-CoA + NADH + H+ (R05305, EC 1.1.1.35). Catalysed by 3-hydroxyacyl-CoA dehydrogenase / enoyl-CoA hydratase / 3-hydroxybutyryl-CoA epimerase: BP1026B_I0065; 3-hydroxyacyl-CoA dehydrogenase: BP1026B_I1359, BP1026B_I2876, BP1026B_I3087.
3-Oxopimeloyl-CoA => Glutaryl-CoA. 3-Oxopimeloyl-CoA + CoA <=> Glutaryl-CoA + Acetyl-CoA (R05586, EC 2.3.1.16). Catalysed by acetyl-CoA acyltransferase: BP1026B_I1361, BP1026B_I2875.
Glutaryl-CoA => Crotonoyl-CoA. Glutaryl-CoA + Electron-transferring flavoprotein <=> Crotonoyl-CoA + Reduced electron-transferring flavoprotein + CO2 (R02488, EC 1.3.8.6). Catalysed by glutaryl-CoA dehydrogenase: BP1026B_I0567.
Crotonoyl-CoA => (S)-3-Hydroxybutanoyl-CoA. (S)-3-Hydroxybutanoyl-CoA <=> Crotonoyl-CoA + H2O (R03026, EC 4.2.1.17). Catalysed by enoyl-CoA hydratase: paaF (BP1026B_I0261); 3-hydroxyacyl-CoA dehydrogenase / enoyl-CoA hydratase / 3-hydroxybutyryl-CoA epimerase: BP1026B_I0065.
Acetoacetyl-CoA => Acetyl-CoA. 2 Acetyl-CoA <=> CoA + Acetoacetyl-CoA (R00238, EC 2.3.1.16, 2.3.1.9). Catalysed by acetyl-CoA C-acetyltransferase: BP1026B_I0064, BP1026B_I1361, phbA (BP1026B_I1470), BP1026B_I1476, BP1026B_I3135; acetyl-CoA acyltransferase: BP1026B_I1361, BP1026B_I2875.
4-Carboxy-4-hydroxy-2-oxoadipate <=> Oxaloacetate + Pyruvate (R00350, EC 4.1.3.17). Catalysed by 4-hydroxy-4-methyl-2-oxoglutarate aldolase: BP1026B_II1941.
Benzoate => (1R,6S)-1,6-Dihydroxycyclohexa-2,4-diene-1-carboxylate. Benzoate + NADH + H+ + Oxygen <=> (1R,6S)-1,6-Dihydroxycyclohexa-2,4-diene-1-carboxylate + NAD+ (R05621, EC 1.14.12.10). Catalysed by benzoate/toluate 1,2-dioxygenase subunit alpha: benA (BP1026B_II2043); benzoate/toluate 1,2-dioxygenase subunit beta: benB (BP1026B_II2042); benzoate/toluate 1,2-dioxygenase reductase component: benC (BP1026B_II2044).
(1R,6S)-1,6-Dihydroxycyclohexa-2,4-diene-1-carboxylate => Catechol. (1R,6S)-1,6-Dihydroxycyclohexa-2,4-diene-1-carboxylate + NAD+ <=> Catechol + NADH + CO2 + H+ (R00813, EC 1.3.1.25). Catalysed by dihydroxycyclohexadiene carboxylate dehydrogenase: benD (BP1026B_II2045).
Benzoate => (1R,6S)-1,6-Dihydroxycyclohexa-2,4-diene-1-carboxylate. Benzoate + NADPH + H+ + Oxygen <=> (1R,6S)-1,6-Dihydroxycyclohexa-2,4-diene-1-carboxylate + NADP+ (R05622, EC 1.14.12.10). Catalysed by benzoate/toluate 1,2-dioxygenase subunit alpha: benA; benzoate/toluate 1,2-dioxygenase subunit beta: benB; benzoate/toluate 1,2-dioxygenase reductase component: benC.

Modules complete in this genome
Benzoate degradation, benzoate => catechol / methylbenzoate => methylcatechol (M00551)
Catechol ortho-cleavage, catechol => 3-oxoadipate (M00568)
